glucosinolate biosynthesis from pentahomomethionine in Phenylobacterium zucineum
Subsystem of Phenylobacterium-zucineum (paromita98/RECONSTRUCTION-OF-GENOME-SCALE-METABOLIC-MODEL), a genome-scale metabolic model of Phenylobacterium zucineum. It holds 7 reactions and 4 genes.

- H2O + L-Cysteine => Pyruvate + H+ + NH3 + H2S in the cytosol. L-Cysteine hydrogen-sulfide-lyase (deaminating; pyruvate-forming) (EC 4.4.1.1, 4.2.1.15), encoded by NC_011144_1_1662120_1661029 or NC_011144_1_1838926_1840059 or NC_011144_1_3358402_3359433 or NC_011144_1_67492_68616.
- H2O + L-Cystine <=> Pyruvate + NH3 + Thiocysteine in the cytosol. L-Cystine L-Cysteine-lyase (deaminating) (EC 4.4.1.1, 4.2.1.15), encoded by NC_011144_1_1662120_1661029 or NC_011144_1_1838926_1840059 or NC_011144_1_3358402_3359433 or NC_011144_1_67492_68616.
- H2O + Cystathionine => Pyruvate + NH3 + Homocysteine in the cytosol. Cystathionine L-homocysteine-lyase (deaminating) (EC 4.4.1.13, 4.4.1.6, 4.4.1.8), encoded by NC_011144_1_1662120_1661029 or NC_011144_1_1838926_1840059.
- H2O + Selenocystathionine => Pyruvate + NH3 + Selenohomocysteine in the cytosol. Selenocystathionine L-homocysteine-lyase (deaminating) (EC 4.4.1.13, 4.4.1.6, 4.4.1.8), encoded by NC_011144_1_1662120_1661029 or NC_011144_1_1838926_1840059.
- H+ + H2O + S-Alkyl-L-cysteine => Pyruvate + NH3 + Alkyl thiol in the cytosol. S-Alkyl-L-cysteine alkylthiol-lyase (deaminating) (EC 4.4.1.13, 4.4.1.6, 4.4.1.8), encoded by NC_011144_1_1662120_1661029 or NC_011144_1_1838926_1840059.
- H+ + H2O + S-Aryl-L-cysteine => Pyruvate + NH3 + RSH in the cytosol. RS-CH2-CH(NH3+)COO- thiol-lyase (deaminating) (EC 4.4.1.13, 4.4.1.6, 4.4.1.8), encoded by NC_011144_1_1662120_1661029 or NC_011144_1_1838926_1840059.
- H2O + (2R)-2-azaniumyl-4-{[(2R)-2-azaniumyl-2-carboxylatoethyl]sulfanyl}butanoate => Pyruvate + NH3 + Homocysteine in the cytosol. L-cystathionine L-homocysteine-lyase (deaminating; pyruvate-forming) (EC 4.4.1.13, 4.4.1.6, 4.4.1.8), encoded by NC_011144_1_1662120_1661029 or NC_011144_1_1838926_1840059.

Genes: NC_011144_1_1662120_1661029, NC_011144_1_1838926_1840059, NC_011144_1_3358402_3359433, NC_011144_1_67492_68616